Glutamate metabolism in an organism or community that the file does not name
Subsystem of SRR9275404.asm1 (Gibbons-Lab/2021_microbiome_course_data), a genome-scale metabolic model of an organism or community that the file does not name. It holds 8 reactions and 16 genes.
The model file names no subsystems; reactions are grouped by the subsystem or pathway that their identifiers have in BiGG, VMH, KEGG or MetaCyc, so a group may be only a fragment of its pathway.

reaction | equation | compartment | EC | gene rule | PMID
Glutaminase | L-Glutamine + H2O => L-Glutamate + Ammonium | periplasm | 1.4.1.13, 1.4.7.1, 3.5.1.2, 3.5.1.38, 4.3.3.6, 6.3.4.2, 6.3.5.2, 6.3.5.4, 6.3.5.5 | k141_10_27 or k141_66_62 | -
Glutamine synthetase | ATP + L-Glutamate + Ammonium => ADP + L-Glutamine + H+ + Phosphate | cytosol | 6.3.1.2 | k141_93_32 | -
Glutaminase | L-Glutamine + H2O => L-Glutamate + Ammonium | cytosol | 1.4.1.13, 1.4.7.1, 3.5.1.2, 3.5.1.38, 4.3.3.6, 6.3.4.2, 6.3.5.2, 6.3.5.4, 6.3.5.5 | k141_128_47 or k141_14_35 or k141_42_17 or k141_66_62 or k141_78_148 or k141_99_161 or k141_99_162 or k141_99_52 | -
Glutamate Decarboxylase | L-Glutamate + H+ => 4-Aminobutanoate + CO2 | cytosol | 4.1.1.15 | k141_40_97 or k141_99_51 | -
Glutamate dehydrogenase  NAD | L-Glutamate + H2O + Nicotinamide adenine dinucleotide <=> 2-Oxoglutarate + H+ + Nicotinamide adenine dinucleotide - reduced + Ammonium | cytosol | 1.4.1.2, 1.4.1.3, 1.4.1.4 | k141_121_17 | -
Glutamate dehydrogenase (NADP) | L-Glutamate + H2O + Nicotinamide adenine dinucleotide phosphate <=> 2-Oxoglutarate + H+ + Nicotinamide adenine dinucleotide phosphate - reduced + Ammonium | cytosol | 1.4.1.13, 1.4.1.3, 1.4.1.4 | k141_121_17 or (k141_14_35 and k141_99_171) | -
Glutamate synthase  NADH2 | 2-Oxoglutarate + L-Glutamine + H+ + Nicotinamide adenine dinucleotide - reduced => 2 L-Glutamate + Nicotinamide adenine dinucleotide | cytosol | 1.4.1.14 | k141_14_35 or k141_99_171 or k141_99_21 or (k141_99_171 and k141_99_172) | -
Glutamate synthase (NADPH) | 2-Oxoglutarate + L-Glutamine + H+ + Nicotinamide adenine dinucleotide phosphate - reduced => 2 L-Glutamate + Nicotinamide adenine dinucleotide phosphate | cytosol | 1.4.1.13 | k141_14_35 or k141_99_171 or k141_99_21 or (k141_14_35 and k141_99_171) or (k141_99_171 and k141_99_172) | -

Genes: k141_93_32, k141_40_97, k141_99_51, k141_121_17, k141_14_35, k141_99_171, k141_128_47, k141_42_17, k141_66_62, k141_78_148, k141_99_161, k141_99_162, k141_99_52, k141_10_27, k141_99_21, k141_99_172